AGORA2 Helicobacter pylori UM299: Vitamin B6 metabolism
Organism: Helicobacter pylori UM299
12 reactions and 13 genes.
Reactions are grouped by the subsystem they have in other AGORA2 strains.

1. Erythrose 4-phosphate dehydrogenase (E4PD), EC 1.2.1.72
   D-Erythrose 4-phosphate + H2O + NAD+ <-> 4-Phospho-D-erythronate + 2 H+ + NADH  (cytoplasm)
   Genes: 1321938.4.1123.peg or 1321938.4.197.peg

2. Erythronate 4-phosphate (4per) dehydrogenase (PERD), EC 1.1.1.290
   4-Phospho-D-erythronate + NAD+ <-> H+ + NADH + 2-Oxo-3-hydroxy-4-phosphobutanoate  (cytoplasm)
   Genes: 1321938.4.1033_4.peg or 1321938.4.90_4.peg

3. O-Phospho-4-hydroxy-L-threonine:2-oxoglutarate aminotransferase (OHPBAT), EC 2.6.1.52
   L-glutamate + 2-Oxo-3-hydroxy-4-phosphobutanoate <-> 2-Oxoglutarate + O-Phospho-4-hydroxy-L-threonine  (cytoplasm)
   Genes: 1321938.4.507.peg

4. 4-Hydroxy-L-threonine synthase (4HTHRS), EC 4.2.3.1
   H2O + O-Phospho-4-hydroxy-L-threonine -> 4-Hydroxy-L-threonine + phosphate  (cytoplasm)
   Genes: WP_015645529.1 or K749_RS02210

5. NAD-dependent threonine 4-phosphate dehydrogenase (PHTHRDH), EC 1.1.1.262
   NAD+ + O-Phospho-4-hydroxy-L-threonine <-> 2-Amino-3-oxo-4-phosphonooxybutyrate + H+ + NADH  (cytoplasm)
   Genes: 1321938.4.1190_6.peg

6. 4-hydroxythreonine-4-phosphate dehydrogenase (AMOPBHL), EC 1.1.1.262
   2-Amino-3-oxo-4-phosphonooxybutyrate + H+ -> 3-Amino-2-oxopropyl phosphate + CO2  (cytoplasm)
   Genes: WP_015645640.1 or K749_RS02915

7. pyridoxine 5-phosphate synthase (PDX5PSYN), EC 2.6.99.2
   3-Amino-2-oxopropyl phosphate + 1-deoxy-D-xylulose 5-phosphate -> 2 H2O + H+ + Pyridoxine 5-phosphate + phosphate  (cytoplasm)
   Genes: 1321938.4.1191.peg

8. 4-(phosphonooxy)threonine:NAD oxidoreductase (POTOR)
   NAD+ + O-Phospho-4-hydroxy-L-threonine <-> 3-Amino-2-oxopropyl phosphate + CO2 + NADH  (cytoplasm)
   Genes: K749_RS02915 or WP_015645640.1

9. Pyridoxine biosynthesis glutamine amidotransferase (PLPS), EC 2.4.2.-
   Glyceraldehyde 3-phosphate + L-glutamine + D-ribulose 5-phosphate(2-) -> L-glutamate + 3 H2O + H+ + phosphate + Pyridoxal 5-phosphate  (cytoplasm)

10. Pyridoxamine Kinase (PYDAMK), EC 2.7.1.35
   ATP + Pyridoxamine -> ADP + H+ + Pyridoxamine 5-phosphate  (cytoplasm)
   Genes: K749_RS00805 or WP_000261737.1

11. Pyridoxal Kinase (PYDXK), EC 2.7.1.35
   ATP + Pyridoxal -> ADP + H+ + Pyridoxal 5-phosphate  (cytoplasm)
   Genes: K749_RS00805 or WP_000261737.1

12. Pyridoxine Kinase (PYDXNK), EC 2.7.1.35
   ATP + Pyridoxine -> ADP + H+ + Pyridoxine 5-phosphate  (cytoplasm)
   Genes: WP_000261737.1 or K749_RS00805

Genes: WP_015645529.1, K749_RS02210, WP_015645640.1, K749_RS02915, 1321938.4.1123.peg, 1321938.4.197.peg, 1321938.4.507.peg, 1321938.4.1191.peg, 1321938.4.1033_4.peg, 1321938.4.90_4.peg, 1321938.4.1190_6.peg, K749_RS00805, WP_000261737.1